# Cardiolipin Biosynthesis CL(i-15:0/18:0/i-22:0/24:0) (SMP0698746)

Organism: Rattus norvegicus
Category: Metabolite Pathway / Metabolic
Propagated by homology from SMP0240484

## Description
Cardiolipin (CL) is an important component of the inner mitochondrial membrane where it constitutes about 20% of the total lipid composition. It is essential for the optimal function of numerous enzymes that are involved in mitochondrial energy metabolism (Wikipedia). Cardiolipin biosynthesis occurs mainly in the mitochondria, but there also exists an alternative synthesis route for CDP-diacylglycerol that takes place in the endoplasmic reticulum. This second route may supplement this pathway. All membrane-localized enzymes are coloured dark green in the image. First, dihydroxyacetone phosphate (or glycerone phosphate) from glycolysis is used by the cytosolic enzyme glycerol-3-phosphate dehydrogenase [NAD(+)] to synthesize sn-glycerol 3-phosphate. Second, the mitochondrial outer membrane enzyme glycerol-3-phosphate acyltransferase esterifies an acyl-group to the sn-1 position of sn-glycerol 3-phosphate to form 1-acyl-sn-glycerol 3-phosphate (lysophosphatidic acid or LPA). Third, the enzyme 1-acyl-sn-glycerol-3-phosphate acyltransferase converts LPA into phosphatidic acid (PA or 1,2-diacyl-sn-glycerol 3-phosphate) by esterifying an acyl-group to the sn-2 position of the glycerol backbone. PA is then transferred to the inner mitochondrial membrane to continue cardiolipin synthesis. Fourth, magnesium-dependent phosphatidate cytidylyltransferase catalyzes the conversion of PA into CDP-diacylglycerol. Fifth, CDP-diacylglycerol--glycerol-3-phosphate 3-phosphatidyltransferase synthesizes phosphatidylglycerophosphate (PGP). Sixth, phosphatidylglycerophosphatase and protein-tyrosine phosphatase dephosphorylates PGP to form phosphatidylglycerol (PG). Last, cardiolipin synthase catalyzes the synthesis of cardiolipin by transferring a phosphatidyl group from a second CDP-diacylglycerol to PG. It requires a divalent metal cation cofactor.

## References
PMID 15057822, PMID 22673903, PMID 15489334, PMID 15632090